Pantothenate and CoA biosynthesis in Streptococcus thermophilus
Subsystem of Streptococcus_thermophilus (ChildrenGutMicrobialGEMs), a genome-scale metabolic model of Streptococcus thermophilus. It holds 13 reactions.

- CoA + apo-ACP <-> ACP + Adenosine 3-5-bisphosphate in the cytosol. CoA:apo-[acyl-carrier-protein] pantetheinephosphotransferase (EC 2.7.8.-), no gene assigned. KEGG R01625.
- H+ + NADPH + ALCTT <-> NADP + 2,3-Dihydroxy-isovalerate in the cytosol. 2,3-Dihydroxy-3-methylbutanoate:NADP+ oxidoreductase (isomerizing) (EC 1.1.1.86), no gene assigned. KEGG R03051.
- 2,3-Dihydroxy-isovalerate -> H2O + 3-Methyl-2-oxobutanoate in the cytosol. 2,3-Dihydroxy-3-methylbutanoate hydro-lyase (EC 4.2.1.9), no gene assigned. KEGG R01209.
- H2O + 3-Methyl-2-oxobutanoate + 5-10-Methylenetetrahydrofolate -> Tetrahydrofolate + 2-Dehydropantoate in the cytosol. 5,10-Methylenetetrahydrofolate:3-methyl-2-oxobutanoate (EC 2.1.2.11), encoded by unknown gene. KEGG R01226.
- NADP + Pantoate <-> H+ + NADPH + 2-Dehydropantoate in the cytosol. Pantoate NADP 2 oxidoreductase (EC 1.1.1.169), no gene assigned. KEGG R02472.
- Pantoate + beta-Alanine -> H2O + PAN in the cytosol. Pantothenate amidohydrolase (EC 3.5.1.22), encoded by unknown gene. KEGG R02474.
- ATP + PAN <-> ADP + 4-phosphopantothenate in the cytosol. ATP:pantothenate 4'-phosphotransferase (EC 2.7.1.33), no gene assigned. KEGG R03018.
- L-Cysteine + CTP + 4-phosphopantothenate -> PPi + CMP + (R)-4'-Phosphopantothenoyl-L-cysteine in the cytosol. phosphopantothenate-cysteine ligase (EC 6.3.2.5), no gene assigned. KEGG R04231.
- H+ + (R)-4'-Phosphopantothenoyl-L-cysteine -> CO2 + Phosphopantetheine in the cytosol. N-[(R)-4'-Phosphopantothenoyl]-L-cysteine carboxy-lyase (EC 4.1.1.36), no gene assigned. KEGG R03269.
- ATP + Phosphopantetheine <-> PPi + Dephospho-CoA in the cytosol. ATP:pantetheine-4'-phosphate adenylyltransferase (EC 2.7.7.3), no gene assigned. KEGG R03035.
- ATP + Dephospho-CoA -> ADP + CoA in the cytosol. ATP:dephospho-CoA 3'-phosphotransferase (EC 2.7.1.24), encoded by unknown gene. KEGG R00130.
- Phosphopantetheine + apo-ACP -> H2O + ACP in the cytosol. [Acyl-carrier-protein] 4'-pantetheine-phosphohydrolase (EC 3.1.4.14), encoded by unknown gene. KEGG R01623.
- ATP + L-Cysteine + 4-phosphopantothenate -> PPi + AMP + (R)-4'-Phosphopantothenoyl-L-cysteine in the cytosol. 4 Phosphopantothenate L cysteine ligase (EC 6.3.2.5), no gene assigned. KEGG R04230.